One subsystem of iCHO3K_cho_generic (LewisLabUCSD/iCHO3K), a genome-scale metabolic model of an organism or community that the file does not name: 13 reactions and 7 genes.

reaction | equation | compartment | EC | gene rule | PMID
Biotin sulfoxide reductase | H+ + NADPH + d-biotin d-sulfoxide <-> h2o + NADP+ + biotin | cytosol | 1.-.-.- | 100760375 or 100760802 or 100767337 or 100770721 or 100771367 | -
biotin-[acetyl-CoA-carboxylase] ligase | atp c10h12n5o13p3 + H+ + biotin -> diphosphate + biotinyl 5 amp c20h27n7o9ps | cytosol | 6.2.1.11, 6.3.4.10, 6.3.4.11 | 100752840 | -
holocarboxylase synthestase (biotin protein ligase) | apocarboxylase (lys residue) + biotinyl 5 amp c20h27n7o9ps -> amp c10h12n5o7p + H+ + holocarboxylase (biotin covalent bound to lys residue of apoc) | cytosol | - | 100752840 | -
proteolysis of apoC-Lys-btn | h2o + holocarboxylase (biotin covalent bound to lys residue of apoc) -> biocyt c + apocarboxlase (no lys residue) | cytosol | - | - | -
Apocarboxylase formation | l-lysinium(1+) + apocarboxlase (no lys residue) -> H+ + h2o + apocarboxylase (lys residue) | cytosol | - | - | -
biotinidase (biotin) | h2o + biocyt c -> l-lysinium(1+) + biotin | cytosol | 3.5.1.12 | 100755324 | -
biotinidase (biotin), nuclear | h2o + biocyt c -> biotin + l-lysinium(1+) | nucleus | 3.5.1.12 | 100755324 | -
biotinidase (biotin), extracellular | h2o + biocyt c -> l-lysinium(1+) + biotin | extracellular space | 3.5.1.12 | 100755324 | -
proteolysis of apoC-Lys-btn, mitochondrial | h2o + holocarboxylase (biotin covalent bound to lys residue of apoc) -> apocarboxlase (no lys residue) + biocyt c | mitochondrion | - | - | -
Apocarboxylase formation, mitochondrial | l-lysinium(1+) + apocarboxlase (no lys residue) -> h2o + H+ + apocarboxylase (lys residue) | mitochondrion | - | - | -
holocarboxylase synthestase (biotin protein ligase), mitochondrial | apocarboxylase (lys residue) + biotinyl 5 amp c20h27n7o9ps -> H+ + amp c10h12n5o7p + holocarboxylase (biotin covalent bound to lys residue of apoc) | mitochondrion | - | 100752840 | -
biotinidase (biotin), mitochondrial | h2o + biocyt c -> biotin + l-lysinium(1+) | mitochondrion | 3.5.1.12 | 100755324 | -
biotin-[acetyl-CoA-carboxylase] ligase, mitochondrial | H+ + atp c10h12n5o13p3 + biotin -> diphosphate + biotinyl 5 amp c20h27n7o9ps | mitochondrion | 6.2.1.11, 6.3.4.10, 6.3.4.11 | 100752840 | -

Subsystem: BIOTIN METABOLISM